KBase model GCF_001559115.1: One carbon pool by folate
Organism: Staphylococcus simulans
8 reactions and 5 genes.
The model file names no subsystems; reactions are grouped by the subsystem or pathway that their identifiers have in BiGG, VMH, KEGG or MetaCyc, so a group may be only a fragment of its pathway.

reaction | equation | compartment | EC | gene rule | PMID
5-methyltetrahydrofolate:NADP+ oxidoreductase | NADP + 5-Methyltetrahydrofolate <-> NADPH + H+ + 5-10-Methylenetetrahydrofolate | cytosol | 1.5.1.20 | AL483_RS09795 | -
5,10-methylenetetrahydrofolate:NADP+ oxidoreductase | NADP + 5-10-Methylenetetrahydrofolate <-> NADPH + 5-10-Methenyltetrahydrofolate | cytosol | 1.5.1.5 | AL483_RS06510 | -
5,10-Methenyltetrahydrofolate 5-hydrolase(decyclizing) | H2O + 5-10-Methenyltetrahydrofolate <-> H+ + 10-Formyltetrahydrofolate | cytosol | 3.5.4.9 | AL483_RS03265 or AL483_RS06510 | -
Formate:tetrahydrofolate ligase (ADP-forming) | ATP + Formate + Tetrahydrofolate <-> ADP + Phosphate + 10-Formyltetrahydrofolate | cytosol | 6.3.4.3 | AL483_RS03265 | -
5-methyltetrahydrofolate:NAD+ oxidoreductase | NAD + 5-Methyltetrahydrofolate <-> NADH + H+ + 5-10-Methylenetetrahydrofolate | cytosol | 1.5.1.20 | AL483_RS09795 | -
5-Formyltetrahydrofolate cyclo-ligase (ADP-forming) | ATP + 5-Formyltetrahydrofolate -> ADP + Phosphate + 5-10-Methenyltetrahydrofolate | cytosol | 6.3.3.2 | AL483_RS04065 | -
5,6,7,8-Tetrahydrofolate:NADP+ oxidoreductase | NADP + Tetrahydrofolate <-> NADPH + H+ + Dihydrofolate | cytosol | 1.5.1.3 | AL483_RS04585 | -
Dihydrofolate:NADP+ oxidoreductase | NADP + Dihydrofolate <-> NADPH + H+ + Folate | cytosol | 1.5.1.3 | AL483_RS04585 | -

Genes: AL483_RS09795, AL483_RS06510, AL483_RS03265, AL483_RS04065, AL483_RS04585